One subsystem of Model Exported from COBRA Toolbox (jensenlab/BacterAI), a genome-scale metabolic model of an organism or community that the file does not name: 4 reactions and 4 genes.
The model file names no subsystems; reactions are grouped by the subsystem or pathway that their identifiers have in BiGG, VMH, KEGG or MetaCyc, so a group may be only a fragment of its pathway.

1. L-Aspartate:tRNAAsp ligase (AMP-forming), EC 6.1.1.23
   ATP + L-Aspartate + tRNA(Asn) => PPi + AMP + L-Aspartyl-tRNA(Asn)  (cytosol)
   Genes: SMU_1822

2. Asp-tRNA(Asn):L-glutamine amido-ligase (ADP-forming), EC 6.3.5.6
   H2O + ATP + L-Glutamine + L-Aspartyl-tRNA(Asn) => ADP + Phosphate + L-Glutamate + 2 H+ + L-Asparaginyl-tRNA(Asn)  (cytosol)
   Genes: SMU_1819

3. L-Alanine:tRNA(Ala) ligase (AMP-forming), EC 6.1.1.7
   ATP + L-Alanine + tRNA(Ala) => PPi + AMP + H+ + L-Alanyl-tRNA  (cytosol)
   Genes: SMU_650

4. L-Methionine:tRNAMet ligase (AMP-forming), EC 6.1.1.10
   ATP + L-Methionine + tRNA(Met) => PPi + AMP + H+ + L-Methionyl-tRNA  (cytosol)
   Genes: SMU_1639

Genes: SMU_1822, SMU_1819, SMU_650, SMU_1639

Subsystem: Aminoacyl-tRNA biosynthesis